157688.7 (emmamglass/ProbioticsAndWomensHealth): Phenylalanine metabolism
Organism: Leptotrichia hofstadii
6 reactions and 12 genes.
The model file names no subsystems; reactions are grouped by the subsystem or pathway that their identifiers have in BiGG, VMH, KEGG or MetaCyc, so a group may be only a fragment of its pathway.
The model names genes by KEGG entries, such as fnu:FN0314. These are probably homologs, not this organism's own genes.

reaction | equation | compartment | EC | gene rule | PMID
rxn33688_c: Caffeoyl-CoA O-methyltransferase | Caffeoyl-CoA + S-Adenosyl-L-methionine <-> Feruloyl-CoA + S-Adenosyl-homocysteine + H+ | cytosol | 2.1.1.104 | fnu:FN0314 | -
rxn38254_c: Phenylalanine Transaminase | Phenylpyruvate + L-Glutamate <-> L-Phenylalanine + 2-Oxoglutarate | cytosol | 2.6.1.1, 2.6.1.5, 2.6.1.57 | mdv:C5Q96_00430 or lhf:JCM16775_1283 or lhf:JCM16775_1316 | -
rxn01037_c: N-Benzoylglycine amidohydrolase | Hippurate + H2O <-> Benzoate + Glycine | cytosol | 3.5.1.32 | nen:NCHU2750_35540 | -
rxn32711_c: Acetaldehyde Dehydrogenase (Acetylating) | NAD + CoA + Acetaldehyde <-> NADH + Acetyl-CoA + H+ | cytosol | 1.2.1.10 | lhf:JCM16775_2445 or lhf:JCM16775_2076 | -
rxn32389_c: 2-phenylacetamide amidohydrolase | 2-Phenylacetamide + H2O + H+ <-> NH3 + PACT | cytosol | 3.5.1.4 | lagg:B0E33_10030 or vei:Veis_0353 | -
rxn30045_c: Phenylacetate-Coa Ligase | PACT + ATP + CoA -> Phenylacetyl-CoA + PPi + AMP + 2 H+ | cytosol | 6.2.1.30 | dalk:DSCA_28400 or dba:Dbac_1405 or dwd:DSCW_47150 | -